Transport, Mitochondrial in Saccharomyces cerevisiae S288C
Subsystem of CBS7960 (cdanielmachado/yeast_36_strains), a genome-scale metabolic model of Saccharomyces cerevisiae S288C. It holds 119 reactions and 21 genes.
The model file names no subsystems; reactions are grouped by the subsystem or pathway that their identifiers have in BiGG, VMH, KEGG or MetaCyc, so a group may be only a fragment of its pathway.

- 2-Dehydro-3-deoxy-D-arabino-heptonate 7-phosphate [cytosol] <=> 2-Dehydro-3-deoxy-D-arabino-heptonate 7-phosphate [mitochondria]. 2 Dehydro 3 deoxy D arabino heptonate7 phohsphate mitochondrial transport via diffusion, no gene assigned.
- 2-Dehydropantoate [cytosol] <=> 2-Dehydropantoate [mitochondria]. 2 Dehydropantoate mitochondrial transport, no gene assigned.
- 2 methylbutyraldehyde [cytosol] <=> 2 methylbutyraldehyde [mitochondria]. 2 Methylbutanal transport  mitochondrial, no gene assigned.
- 2 methyl 1 butanol [cytosol] <=> 2 methyl 1 butanol [mitochondria]. 2 methyl 1 butanol transport  mitochondrial, no gene assigned.
- 2 methylpropanal [cytosol] <=> 2 methylpropanal [mitochondria]. 2 methylpropanal transport  mitochondrial, no gene assigned.
- 2-Oxobutanoate [cytosol] <=> 2-Oxobutanoate [mitochondria]. 2obut transporter  mitochondrial, no gene assigned.
- 2 Oxoadipate [mitochondria] => 2 Oxoadipate [cytosol]. 2 oxoadipate transport out of mitochondria via diffusion, no gene assigned.
- 2 phenylethanol [mitochondria] <=> 2 phenylethanol [cytosol]. 2 phenylethanol reversible transport  mitochondrial, no gene assigned.
- 3-(4-Hydroxyphenyl)pyruvate [cytosol] + H+ [cytosol] <=> 3-(4-Hydroxyphenyl)pyruvate [mitochondria] + H+ [mitochondria]. 3  4 hydroxyphenyl pyruvate mitochondrial transport via proton symport, no gene assigned.
- 3-Carboxy-3-hydroxy-4-methylpentanoate [cytosol] <=> 3-Carboxy-3-hydroxy-4-methylpentanoate [mitochondria]. 2 Isopropylmalate transport  diffusion  mitochondrial, no gene assigned.
- 3-Carboxy-4-methyl-2-oxopentanoate [cytosol] <=> 3-Carboxy-4-methyl-2-oxopentanoate [mitochondria]. 3 Carboxy 4 methyl 2 oxopentanoate transport  diffusion  mitochondrial, no gene assigned.
- 3 Hexaprenyl 4 5 dihydroxybenzoate [cytosol] <=> 3 Hexaprenyl 4 5 dihydroxybenzoate [mitochondria]. 3 Hexaprenyl 4 5 dihydroxybenzoate transport  mitochondrial, no gene assigned.
- 3 Methylbutanal [cytosol] <=> 3 Methylbutanal [mitochondria]. 3 methylbutanal transport  mitochondrial, no gene assigned.
- 3-Methyl-2-oxobutanoate [cytosol] <=> 3-Methyl-2-oxobutanoate [mitochondria]. 3 methyl 2 oxobutanoate transport  diffusion  mitochondrial, no gene assigned.
- (S)-3-Methyl-2-oxopentanoate [cytosol] <=> (S)-3-Methyl-2-oxopentanoate [mitochondria]. 3 Methyl 2 oxopentanoate transport  diffusion  mitochondrial, no gene assigned.
- 3 Hexaprenyl 4 hydroxybenzoate [cytosol] <=> 3 Hexaprenyl 4 hydroxybenzoate [mitochondria]. 3 Octaprenyl 4 hydroxybenzoate mitochondrial transport, no gene assigned.
- 4-Aminobutanal [cytosol] <=> 4-Aminobutanal [mitochondria]. 4 aminobutanal mitochondrial transport via diffusion, no gene assigned.
- 4-Aminobutanoate [cytosol] <=> 4-Aminobutanoate [mitochondria]. 4 aminobutanoate mitochondrial transport via diffusion, no gene assigned.
- 4-Aminobenzoate [cytosol] <=> 4-Aminobenzoate [mitochondria]. 4 Aminobenzoate mitochondrial transport via diffusion, no gene assigned.
- 4 Hydroxy 2 oxoglutarate [cytosol] <=> 4 Hydroxy 2 oxoglutarate [mitochondria]. 4 hydroxy 2 oxoglutarate mitochondrial transport via diffusion, no gene assigned.
- 4-Hydroxybenzoate [cytosol] <=> 4-Hydroxybenzoate [mitochondria]. 4 Hydroxybenzoate mitochondrial transport, no gene assigned.
- Trans 4 Hydroxy L proline [cytosol] <=> Trans 4 Hydroxy L proline [mitochondria]. Trans 4 hydroxy L proline mitochondrial transport via diffusion, no gene assigned.
- Acetaldehyde [mitochondria] <=> Acetaldehyde [cytosol]. Acetaldehyde mitochondrial diffusion, no gene assigned.
- O Acetylcarnitine [cytosol] => O Acetylcarnitine [mitochondria]. O acetylcarnintine transport into mitochondria via diffusion, no gene assigned.
- Acetate [cytosol] <=> Acetate [mitochondria]. Acetate transport  mitochondrial, no gene assigned.
- Adenine [cytosol] <=> Adenine [mitochondria]. Adenine reversible transport  mitochondria, no gene assigned.
- S-Adenosyl-L-homocysteine [cytosol] <=> S-Adenosyl-L-homocysteine [mitochondria]. S adenosyl L homocysteine reversible transport  mitochondrial, no gene assigned.
- L-Alanine [mitochondria] => L-Alanine [cytosol]. Alanine transport from mitochondia to cytoplasm, no gene assigned.
- S-Adenosyl-L-methionine [cytosol] <=> S-Adenosyl-L-methionine [mitochondria]. S Adenosyl L methionine reversible transport  mitochondrial, encoded by PET8 [YNL003C].
- L-Arginine [cytosol] + H+ [cytosol] <=> L-Arginine [mitochondria] + H+ [mitochondria]. Arginine mitochondrial transport via proton symport, no gene assigned.
- L-Asparagine [cytosol] + H+ [cytosol] <=> L-Asparagine [mitochondria] + H+ [mitochondria]. Asparagine mitochondrial transport via proton transport, no gene assigned.
- ADP [cytosol] + ATP [mitochondria] + H+ [cytosol] => ADP [mitochondria] + ATP [cytosol] + H+ [mitochondria]. ADPATP transporter  mitochondrial, encoded by PET9 [YBL030C] or AAC3 [YBR085W] or AAC1 [YMR056C].
- Citrate [cytosol] + Phosphoenolpyruvate [mitochondria] <=> Citrate [mitochondria] + Phosphoenolpyruvate [cytosol]. Citrate transport  mitochondrial, encoded by CTP1 [YBR291C].
- Citrate [cytosol] + L-Malate [mitochondria] <=> Citrate [mitochondria] + L-Malate [cytosol]. Citrate transport  mitochondrial, encoded by CTP1 [YBR291C] or unknown gene.
- Citrate [cytosol] + Isocitrate [mitochondria] <=> Citrate [mitochondria] + Isocitrate [cytosol]. Citrate transport  mitochondrial, encoded by CTP1 [YBR291C].
- L-Malate [cytosol] + Phosphate [mitochondria] <=> L-Malate [mitochondria] + Phosphate [cytosol]. Malate transport  mitochondrial, encoded by DIC1 [YLR348C].
- CO2 [cytosol] <=> CO2 [mitochondria]. CO2 transport  diffusion   mitochondrial, no gene assigned.
- Coenzyme A [cytosol] => Coenzyme A [mitochondria]. CoA transporter  mitochondrial   irreversible, encoded by LEU5 [YHR002W].
- O Acetylcarnitine [cytosol] + L-Carnitine [mitochondria] => O Acetylcarnitine [mitochondria] + L-Carnitine [cytosol]. Carnithine acetylcarnithine carrier  mitochondrial, encoded by CRC1 [YOR100C].
- L-Carnitine [mitochondria] => L-Carnitine [cytosol]. L carnitine transport out of mitochondria via diffusion, no gene assigned.
- CMP [mitochondria] + CTP [cytosol] + 2 H+ [cytosol] => CMP [cytosol] + CTP [mitochondria] + 2 H+ [mitochondria]. CTPCMP antiport, encoded by RIM2 [YBR192W].
- Dihydroxyacetone phosphate [mitochondria] => Dihydroxyacetone phosphate [cytosol]. Dihydroxyacetone phosphate transport  mitochondrial, no gene assigned.
- 7,8-Dihydrofolate [cytosol] <=> 7,8-Dihydrofolate [mitochondria]. Dihydrofolate reversible mitochondrial transport, no gene assigned.
- Dihydroneopterin [cytosol] <=> Dihydroneopterin [mitochondria]. Dhnpt mitochondrial transport (EC 5.1.99.), no gene assigned.
- Dihydropteroate [cytosol] <=> Dihydropteroate [mitochondria]. Dihydropteroate mitochondrial transport via diffusion, no gene assigned.
- H+ [cytosol] + D-Lactate [cytosol] <=> H+ [mitochondria] + D-Lactate [mitochondria]. D lactate transport  mitochondrial, no gene assigned.
- D-Lactate [cytosol] + Pyruvate [mitochondria] <=> D-Lactate [mitochondria] + Pyruvate [cytosol]. D lactatepyruvate antiport  mitochondrial, no gene assigned.
- H+ [cytosol] + Pyruvate [cytosol] <=> H+ [mitochondria] + Pyruvate [mitochondria]. Pyruvate mitochondrial transport via proton symport, no gene assigned.
- L erythro 4 Hydroxyglutamate [cytosol] <=> L erythro 4 Hydroxyglutamate [mitochondria]. L erythro 4 hydroxyglutamate mitochondrial transport via diffusion, no gene assigned.
- D-Erythrose 4-phosphate [cytosol] <=> D-Erythrose 4-phosphate [mitochondria]. D erythrose 4 phosphate mtiochondrial transport via diffusion, no gene assigned.
- Ethanol [cytosol] <=> Ethanol [mitochondria]. Ethanol transport to mitochondria  diffusion, no gene assigned.
- Dodecanoyl-ACP (n-C12:0ACP) [mitochondria] => Dodecanoyl-ACP (n-C12:0ACP) [cytosol]. Fatty acyl ACP mitochondrial transport, no gene assigned.
- Myristoyl-ACP (n-C14:0ACP) [mitochondria] => Myristoyl-ACP (n-C14:0ACP) [cytosol]. Fatty acyl ACP mitochondrial transport, no gene assigned.
- Cis-tetradec-7-enoyl-[acyl-carrier protein] (n-C14:1) [mitochondria] => Cis-tetradec-7-enoyl-[acyl-carrier protein] (n-C14:1) [cytosol]. Fatty acyl ACP mitochondrial transport, no gene assigned.
- Palmitoyl-ACP (n-C16:0ACP) [mitochondria] => Palmitoyl-ACP (n-C16:0ACP) [cytosol]. Fatty acyl ACP mitochondrial transport, no gene assigned.
- Cis-hexadec-9-enoyl-[acyl-carrier protein] (n-C16:1) [mitochondria] => Cis-hexadec-9-enoyl-[acyl-carrier protein] (n-C16:1) [cytosol]. Fatty acyl ACP mitochondrial transport, no gene assigned.
- Octadecanoyl-ACP (n-C18:0ACP) [mitochondria] => Octadecanoyl-ACP (n-C18:0ACP) [cytosol]. Fatty acyl ACP mitochondrial transport, no gene assigned.
- Cis-octadec-11-enoyl-[acyl-carrier protein] (n-C18:1) [mitochondria] => Cis-octadec-11-enoyl-[acyl-carrier protein] (n-C18:1) [cytosol]. Fatty acyl ACP mitochondrial transport, no gene assigned.
- Octadecynoyl ACP n C182ACP [mitochondria] => Octadecynoyl ACP n C182ACP [cytosol]. Fatty acyl ACP mitochondrial transport, no gene assigned.
- Flavin adenine dinucleotide oxidized [cytosol] + FMN [mitochondria] => Flavin adenine dinucleotide oxidized [mitochondria] + FMN [cytosol]. FADFMN antiport, encoded by FLX1 [YIL134W].
- Formate [mitochondria] => Formate [cytosol]. Formate mitochondrial transport, no gene assigned.
- Farnesyl diphosphate [cytosol] <=> Farnesyl diphosphate [mitochondria]. Farnesyl diphosphate transport  mitochondrial, no gene assigned.
- Glycolaldehyde [cytosol] <=> Glycolaldehyde [mitochondria]. Glycoaldehyde mitochondrial transport, no gene assigned.
- L-Glutamate [cytosol] + Hydroxide ion [mitochondria] => L-Glutamate [mitochondria] + Hydroxide ion [cytosol]. L glutamate transport into mitochondria via hydroxide ion antiport, no gene assigned.
- Hydroxide ion [mitochondria] + Phosphate [cytosol] <=> Hydroxide ion [cytosol] + Phosphate [mitochondria]. Phosphate transport via hydroxide ion symport  mitochondrial, encoded by PIC2 [YER053C].
- L-Glutamate [cytosol] => L-Glutamate [mitochondria]. Glutamate transport  uniporter   mitochondrial, encoded by AGC1 [YPR021C].
- Glycerol 3-phosphate [cytosol] => Glycerol 3-phosphate [mitochondria]. Glycerol 3 phosphate shuttle, no gene assigned.
- Glycine [cytosol] + H+ [cytosol] <=> Glycine [mitochondria] + H+ [mitochondria]. Glycine mitochondrial transport via proton symport, no gene assigned.
- Guanosine [cytosol] + H+ [cytosol] <=> Guanosine [mitochondria] + H+ [mitochondria]. Guanosine mitochondrial transport via proton symport, no gene assigned.
- GDP [mitochondria] + GTP [cytosol] + H+ [cytosol] => GDP [cytosol] + GTP [mitochondria] + H+ [mitochondria]. GTPGDP translocase  mitochondrial  electroneutral, encoded by GGC1 [YDL198C].
- Guanine [cytosol] <=> Guanine [mitochondria]. Guanine mitochondrial transport via diffusion, no gene assigned.
- H2O [cytosol] <=> H2O [mitochondria]. H2O transport  mitochondrial, no gene assigned.
- All trans Hexaprenyl diphosphate [cytosol] <=> All trans Hexaprenyl diphosphate [mitochondria]. All trans hexaprenyl diphosphate transport  mitochondrial, no gene assigned.
- H+ [mitochondria] + L-Histidine [mitochondria] <=> H+ [cytosol] + L-Histidine [cytosol]. Histidine mitochondrial transport via proton symport, no gene assigned.
- Hydroxymethylglutaryl CoA [cytosol] <=> Hydroxymethylglutaryl CoA [mitochondria]. Hydroxymethylglutaryl CoA reversible mitochondrial transport, no gene assigned.
- Isoamyl alcohol [cytosol] <=> Isoamyl alcohol [mitochondria]. Isoamyl alcohol transport  mitochondrial, no gene assigned.
- Isobutyl alcohol [cytosol] <=> Isobutyl alcohol [mitochondria]. Isobutyl alcohol transport  mitochondrial, no gene assigned.
- Indole 3 acetaldehyde [cytosol] <=> Indole 3 acetaldehyde [mitochondria]. Indole 3 acetaldehyde mitochondrial transport via diffusion, no gene assigned.
- L-Isoleucine [mitochondria] => L-Isoleucine [cytosol]. Isoleucine transport from mitochondria to cytosol, no gene assigned.
- Indole 3 acetate [cytosol] <=> Indole 3 acetate [mitochondria]. Indole 3 acetate mitochondrial transport via diffusion, no gene assigned.
- Indole 3 ethanol [cytosol] <=> Indole 3 ethanol [mitochondria]. Tryptophol transport  mitochondrial, no gene assigned.
- Isopentenyl diphosphate [cytosol] <=> Isopentenyl diphosphate [mitochondria]. Isopentenyl diphosphate transport  mitochondrial, no gene assigned.
- H+ [cytosol] + L-Lysine [cytosol] <=> H+ [mitochondria] + L-Lysine [mitochondria]. Lysine mitochondrial transport via proton symport, no gene assigned.
- H+ [cytosol] + L-Lactate [cytosol] <=> H+ [mitochondria] + L-Lactate [mitochondria]. L lactate transport  mitochondrial, no gene assigned.
- H+ [mitochondria] + L-Methionine [mitochondria] <=> H+ [cytosol] + L-Methionine [cytosol]. Methionine mitochondrial transport via proton symport, no gene assigned.
- Ammonium [cytosol] <=> Ammonium [mitochondria]. NH3 mitochondrial transport, no gene assigned.
- H+ [cytosol] + NMN [cytosol] <=> H+ [mitochondria] + NMN [mitochondria]. NMN mitochondrial transport via proton symport, no gene assigned.
- O2 [cytosol] <=> O2 [mitochondria]. O2 transport  diffusion, no gene assigned.
- H+ [cytosol] + Oxaloacetate [cytosol] <=> H+ [mitochondria] + Oxaloacetate [mitochondria]. Oxaloacetate transport  mitochondrial, encoded by OAC1 [YKL120W].
- H+ [cytosol] + Ornithine [mitochondria] <=> H+ [mitochondria] + Ornithine [cytosol]. Ornithine mitochondrial transport via proton antiport, encoded by ORT1 [YOR130C].
- 2-Oxoglutarate [mitochondria] + Oxaloglutarate [cytosol] <=> 2-Oxoglutarate [cytosol] + Oxaloglutarate [mitochondria]. 2 oxodicarboylate transporter  mitochondrial, encoded by ODC1 [YPL134C] or ODC2 [YOR222W].
- Phenylacetaldehyde [cytosol] <=> Phenylacetaldehyde [mitochondria]. Phenylacetaldehyde transport  mitochondrial, no gene assigned.
- Pantetheine 4'-phosphate [cytosol] <=> Pantetheine 4'-phosphate [mitochondria]. Panthetheine 4  phosphate reversible mitochondrial transport, no gene assigned.
- (R)-Pantoate [cytosol] <=> (R)-Pantoate [mitochondria]. Pantothenate mitochondrial transport, no gene assigned.
- Adenosine 3',5'-bisphosphate [cytosol] <=> Adenosine 3',5'-bisphosphate [mitochondria]. Adenosine 3  5  bisphosphate mitochondrial transport, no gene assigned.
- Phosphatidate yeast specific [cytosol] <=> Phosphatidate yeast specific [mitochondria]. Phosphatidate reversible transport  mitochondrial  yeast specific, no gene assigned.
- All trans Pentaprenyl diphosphate [cytosol] <=> All trans Pentaprenyl diphosphate [mitochondria]. All trans Pentaprenyl diphosphate transport  mitochondrial, no gene assigned.
- Phosphatidylethanolamine yeast specific [cytosol] <=> Phosphatidylethanolamine yeast specific [mitochondria]. Phosphatidylethanolamine mitochondrial transport  yeast specific, no gene assigned.
- H+ [mitochondria] + L-Phenylalanine [mitochondria] <=> H+ [cytosol] + L-Phenylalanine [cytosol]. Phenylalanine mitochondrial transport via proton symport, no gene assigned.
- H+ [cytosol] + Phosphate [cytosol] <=> H+ [mitochondria] + Phosphate [mitochondria]. Phosphate transporter  mitochondrial, encoded by MIR1 [YJR077C].
- L-Proline [cytosol] <=> L-Proline [mitochondria]. L proline transport  mitochondrial, no gene assigned.
- 5-Phospho-alpha-D-ribose 1-diphosphate [cytosol] <=> 5-Phospho-alpha-D-ribose 1-diphosphate [mitochondria]. PRPP reversible transport  mitochondrial, no gene assigned.
- Phosphatidylserine yeast specific [cytosol] <=> Phosphatidylserine yeast specific [mitochondria]. Phosphatidylserine mitochondrial  transport  yeast specific, no gene assigned.
- Quinolinate [cytosol] <=> Quinolinate [mitochondria]. Quinolinate reversible mitochondrial transport, no gene assigned.
- Riboflavin [cytosol] <=> Riboflavin [mitochondria]. Riboflavin reversible mitochondrial transport, no gene assigned.
- H+ [cytosol] + L-Serine [cytosol] <=> H+ [mitochondria] + L-Serine [mitochondria]. Serine mitochondrial transport via proton symport, no gene assigned.
- Thiamine diphosphate [cytosol] => Thiamine diphosphate [mitochondria]. Thiamine diphosphate transport  mitochondria, encoded by TPC1 [YGR096W].
- H+ [cytosol] + L-Threonine [cytosol] <=> H+ [mitochondria] + L-Threonine [mitochondria]. Threonine mitochondrial transport via proton symport, no gene assigned.
- H+ [cytosol] + L-Tryptophan [cytosol] <=> H+ [mitochondria] + L-Tryptophan [mitochondria]. Tryptophan mitochondrial transport via proton symport, no gene assigned.
- H+ [cytosol] + L-Tyrosine [cytosol] <=> H+ [mitochondria] + L-Tyrosine [mitochondria]. Tyrosine mitochondrial transport via proton symport, no gene assigned.
- 2 H+ [cytosol] + UMP [mitochondria] + UTP [cytosol] => 2 H+ [mitochondria] + UMP [cytosol] + UTP [mitochondria]. UTPUMP antiport, encoded by RIM2 [YBR192W].
- H+ [cytosol] + L-Valine [cytosol] <=> H+ [mitochondria] + L-Valine [mitochondria]. Valine reversible mitochondrial transport via proton symport, no gene assigned.
- L-Aspartate [mitochondria] + L-Glutamate [cytosol] => L-Aspartate [cytosol] + L-Glutamate [mitochondria]. Aspartate glutamate transporter, encoded by AGC1 [YPR021C].
- L-Aspartate [cytosol] + H+ [cytosol] <=> L-Aspartate [mitochondria] + H+ [mitochondria]. Aspartate mitochondrial transport via proton symport, no gene assigned.
- Fe2+ [cytosol] => Fe2+ [mitochondria]. Iron  II  uptake  mitochondrial, no gene assigned.
- Fe2+ [mitochondria] => Fe2+ [cytosol]. Iron  II  transport, no gene assigned.
- Flavin adenine dinucleotide reduced [mitochondria] + Fumarate [cytosol] => Flavin adenine dinucleotide oxidized [mitochondria] + Succinate [cytosol]. Fumarate reductase  cytosolicmitochondrial (EC 1.3.5.1, 1.3.99.1), encoded by FRD1 [YEL047C].
- Phosphate [mitochondria] + Succinate [cytosol] => Phosphate [cytosol] + Succinate [mitochondria]. Succinate transport  mitochondrial, encoded by DIC1 [YLR348C].
- Fumarate [mitochondria] + Succinate [cytosol] => Fumarate [cytosol] + Succinate [mitochondria]. Succinate fumarate transport  mitochondrial, encoded by SFC1 [YJR095W] or DIC1 [YLR348C].

Genes: PET8, AGC1, PET9, AAC3, AAC1, CTP1, LEU5, CRC1, RIM2, FLX1, FRD1, GGC1, DIC1, OAC1, ORT1, ODC1, ODC2, MIR1, PIC2, SFC1, TPC1